One subsystem of Generated from BioCyc Pathway/Genome Database (SMRUCC/GCModeller), a genome-scale metabolic model of an organism or community that the file does not name: 6 reactions and 1 gene.

reaction | equation | compartment | EC | gene rule | PMID
RXN-10090 | 2,4-dichlorotoluene + oxygen + NADH + H+ -> 4,6-dichloro-3-methyl-cis-1,2-dihydro-1,2-dihydroxycyclohexa-3,5-diene + NAD+ | CCO-CYTOSOL | 1.14.12.- | - | -
RXN-10093 | 4,6-dichloro-3-methyl-cis-1,2-dihydro-1,2-dihydroxycyclohexa-3,5-diene + NAD+ -> 4,6-dichloro-3-methylcatechol + NADH + H+ | CCO-CYTOSOL | 1.3.1.- | - | -
4,6-dichloro-3-methylcatechol dioxygenase | 4,6-dichloro-3-methylcatechol + oxygen -> 3,5-dichloro-2-methyl-muconate + 2 H+ | CCO-CYTOSOL | 1.13.11.- | - | -
RXN-10099 | H+ + 3,5-dichloro-2-methyl-muconate -> 3,5-dichloro-2-methyl-muconolactone | CCO-CYTOSOL | 5.5.1.7 | XC_3879 | -
RXN-10100 | 3,5-dichloro-2-methyl-muconate -> 2-chloro-5-methyl-dienelactone + chloride | CCO-CYTOSOL | 5.5.1.7 | XC_3879 | -
RXN-10106 | 2-chloro-5-methyl-dienelactone + H2O -> 2-chloro-5-methyl-maleylacetate + H+ | CCO-CYTOSOL | 3.1.1.- | - | -

Subsystem: 2,4-dichlorotoluene degradation